One subsystem of Model Exported from COBRA Toolbox (HaijiaoShi/BIM), a genome-scale metabolic model of an organism or community that the file does not name: 22 reactions and 15 genes.
The model file names no subsystems; reactions are grouped by the subsystem or pathway that their identifiers have in BiGG, VMH, KEGG or MetaCyc, so a group may be only a fragment of its pathway.

reaction | equation | compartment | EC | gene rule | PMID
(S)-malate:NAD+ oxidoreductase (No1) | pmet_MDH + 0.22392 prot_GARCT_00563 => H+ + NADH + Oxaloacetate | cytosol | 1.1.1.299, 1.1.1.37 | RTMO02227 | -
acetyl-CoA:oxaloacetate C-acetyltransferase (thioester-hydrolysing) (reversible) | Acetyl-CoA + H2O + Oxaloacetate => Citrate + CoA + H+ | cytosol | 2.3.3.1, 2.3.3.16, 2.3.3.3 | RTMO02229 | -
citrate hydro-lyase (cis-aconitate-forming) (reversible) | Citrate => cis-Aconitate + H2O | cytosol | 4.2.1.3 | RTMO03752 | -
isocitrate hydro-lyase (cis-aconitate-forming) (reversible) | cis-Aconitate + H2O => Isocitrate | cytosol | 4.2.1.3 | RTMO03752 | -
Isocitrate:NADP+ oxidoreductase (decarboxylating) | Isocitrate + NADP+ => 2-Oxoglutarate + CO2 + NADPH | cytosol | 1.1.1.42 | RTMO02228 | -
2-Oxoglutarate carboxy-lyase (No1) | 2-Oxoglutarate + H+ + 0.074551 prot_ETC03_22555 => CO2 + Succinate semialdehyde | cytosol | 4.1.1.71 | RTMO03224 | -
Isocitrate:NADP+ oxidoreductase (decarboxylating) (reversible) (No1) | 2-Oxoglutarate + CO2 + NADPH + 0.17799 prot_AOT13_RS18145 => Isocitrate + NADP+ | cytosol | 1.1.1.42 | RTMO02228 | -
isocitrate hydro-lyase (cis-aconitate-forming) (No1) | Isocitrate + 0.28562 prot_AOT13_RS09835 => cis-Aconitate + H2O | cytosol | 4.2.1.3 | RTMO03752 | -
citrate hydro-lyase (cis-aconitate-forming) (No1) | cis-Aconitate + H2O + 0.43664 prot_AOT13_RS09835 => Citrate | cytosol | 4.2.1.3 | RTMO03752 | -
(S)-malate:NAD+ oxidoreductase (No2) | pmet_MDH + 0.29151 prot_AOT13_RS18140 => H+ + NADH + Oxaloacetate | cytosol | 1.1.1.299, 1.1.1.37 | RTMO02227 | -
2-Oxoglutarate dehydrogenase complex (No1) | 0.10443 prot_AOT13_RS00765 + pmet_AKGDH => CO2 + NADH + Succinyl-CoA | cytosol | 1.2.1.52, 1.2.4.2, 1.8.1.4 | RTMO00874 or RTMO00873 or RTMO00135 or RTMO00827 or RTMO01152 | -
Succinate:CoA ligase (ADP-forming) (reversible) (No1) | ADP + Orthophosphate + Succinyl-CoA + 0.022787 prot_AOT13_RS09035 => ATP + CoA + Succinate | cytosol | 6.2.1.5 | RTMO04156 or RTMO04574 | -
Succinate:CoA ligase (ADP-forming) | ATP + CoA + Succinate => ADP + Orthophosphate + Succinyl-CoA | cytosol | 6.2.1.5 | RTMO04156 or RTMO04574 | -
2-Oxoglutarate dehydrogenase complex (No2) | 0.22372 prot_AOT13_RS08130 + pmet_AKGDH => CO2 + NADH + Succinyl-CoA | cytosol | 1.2.1.52, 1.2.4.2, 1.8.1.4 | RTMO00874 or RTMO00873 or RTMO00135 or RTMO00827 or RTMO01152 | -
2-Oxoglutarate dehydrogenase complex (No3) | 0.38691 prot_AOT13_RS08135 + pmet_AKGDH => CO2 + NADH + Succinyl-CoA | cytosol | 1.2.1.52, 1.2.4.2, 1.8.1.4 | RTMO00874 or RTMO00873 or RTMO00135 or RTMO00827 or RTMO01152 | -
2-Oxoglutarate dehydrogenase complex (No4) | 0.016998 prot_AOT13_RS16365 + pmet_AKGDH => CO2 + NADH + Succinyl-CoA | cytosol | 1.2.1.52, 1.2.4.2, 1.8.1.4 | RTMO00874 or RTMO00873 or RTMO00135 or RTMO00827 or RTMO01152 | -
(S)-malate:NAD+ oxidoreductase (reversible) (No1) | 0.10321 prot_GARCT_00563 + pmet_MDH_REV => (S)-Malate + NAD+ | cytosol | 1.1.1.299, 1.1.1.37 | RTMO02227 | -
(S)-Malate:oxygen oxidoreductase | (S)-Malate + Oxygen => H2O2 + Oxaloacetate | cytosol | 1.1.5.4 | RTMO05982 | -
(S)-malate:quinone oxidoreductase (No1) | (S)-Malate + Menaquinone + 5.211 prot_AOT13_RS05350 => Oxaloacetate + Menaquinol | cytosol | - | RTMO05977 | -
(S)-malate hydro-lyase (fumarate-forming) (reversible) (No1) | (S)-Malate + 0.44049 prot_AOT13_RS05655 => Fumarate + H2O | cytosol | 4.2.1.2 | RTMO00614 | -
(S)-malate hydro-lyase (fumarate-forming) (No1) | Fumarate + H2O + 0.0071066 prot_AOT13_RS05655 => (S)-Malate | cytosol | 4.2.1.2 | RTMO00614 | -
(S)-malate:NAD+ oxidoreductase (reversible) (No2) | 0.072856 prot_AOT13_RS18140 + pmet_MDH_REV => (S)-Malate + NAD+ | cytosol | 1.1.1.299, 1.1.1.37 | RTMO02227 | -

Genes: RTMO02228, RTMO04156, RTMO04574, RTMO05982, RTMO02229, RTMO03752, RTMO03224, RTMO02227, RTMO00614, RTMO00874, RTMO00873, RTMO00135, RTMO00827, RTMO01152, RTMO05977

Subsystem: Citric Acid Cycle